One subsystem of ecoli (jotech/gapseq), a genome-scale metabolic model of an organism or community that the file does not name: 5 reactions and 6 genes.

1. carbonate hydro-lyase (carbon-dioxide-forming), EC 4.2.1.1
   H+ + H2CO3 <=> H2O + CO2  (cytosol)
   Genes: NP_416779.2 and (NP_416780.1 or NP_416785.1) and NP_416789.2

2. Cyanate C-N-lyase, EC 4.2.1.104
   H+ + H2CO3 + Cyanate => CO2 + Carbamate  (cytosol)
   Genes: NP_414874.1

3. carbamate hydro-lyase, EC 3.5.1.110
   2 H+ + Carbamate <=> CO2 + NH3  (cytosol)
   Genes: NP_414874.1 or NP_415531.2

4. carbamate hydro-lyase, EC 4.2.1.104
   H2O + Cyanate => Carbamate  (cytosol)
   Genes: NP_414874.1

5. Cyanate aminohydrolase, EC 4.2.1.104
   3 H+ + H2CO3 + Cyanate => 2 CO2 + NH3  (cytosol)
   Genes: NP_414874.1

Genes: NP_416779.2, NP_416780.1, NP_416785.1, NP_416789.2, NP_414874.1, NP_415531.2

Subsystem: cyanate degradation